De Novo Triacylglycerol Biosynthesis TG(20:0/22:1(13Z)/20:2(11Z,14Z)) (SMP0033892, PW034794)

Organism: Homo sapiens
Category: Metabolic

Reactions and transport:
1. NADH + Dihydroxyacetone phosphate + Hydrogen Ion => NAD + Glycerol 3-phosphate; catalyst: Glycerol-3-phosphate dehydrogenase [NAD(+)], cytoplasmic (GPD1)
2. Eicosanoyl-CoA + Glycerol 3-phosphate => Coenzyme A + LPA(20:0/0:0); catalyst: Glycerol-3-phosphate acyltransferase 1, mitochondrial (GPAM)
3. LPA(20:0/0:0) + Erucoyl-CoA => Coenzyme A + PA(20:0/22:1(13Z)); catalyst: 1-acyl-sn-glycerol-3-phosphate acyltransferase alpha (AGPAT1)
4. Water + PA(20:0/22:1(13Z)) => DG(20:0/22:1(13Z)/0:0) + Phosphate; catalyst: Phosphatidate phosphatase LPIN1 (LPIN1)
5. DG(20:0/22:1(13Z)/0:0) + Eicosadienoyl-CoA => Coenzyme A + TG(20:0/22:1(13Z)/20:2(11Z,14Z)); catalyst: Diacylglycerol O-acyltransferase 1 (DGAT1)

Linked pathways:
Glycolysis via Dihydroxyacetone phosphate

Proteins:
Glycerol-3-phosphate acyltransferase 1, mitochondrial (GPAM, Q9HCL2); Glycerol-3-phosphate dehydrogenase [NAD(+)], cytoplasmic (GPD1, P21695); 1-acyl-sn-glycerol-3-phosphate acyltransferase alpha (AGPAT1, Q99943); Diacylglycerol O-acyltransferase 1 (DGAT1, O75907); Phosphatidate phosphatase LPIN1 (LPIN1, Q14693)

Metabolites:
Coenzyme A; DG(20:0/22:1(13Z)/0:0); Dihydroxyacetone phosphate; Eicosadienoyl-CoA; Eicosanoyl-CoA; Erucoyl-CoA; Glycerol 3-phosphate; Hydrogen Ion; LPA(20:0/0:0); NAD; NADH; PA(20:0/22:1(13Z)); Phosphate; TG(20:0/22:1(13Z)/20:2(11Z,14Z)); Water

Description:
A triglyceride (TG, triacylglycerol, TAG, or triacylglyceride) is an ester derived from glycerol and three fatty acids. Triglycerides are the main constituents of body fat in humans and other animals, as well as vegetable fat. They are also present in the blood to enable the bidirectional transference of adipose fat and blood glucose from the liver, and are a major component of human skin oils. (Wikipedia) De novo biosynthesis of triglycerides is also known as the phosphatidic acid pathway, and it is mainly associated with the liver and adipose tissue. All membrane-localized enzymes are coloured dark green in the image. First, dihydroxyacetone phosphate (or glycerone phosphate) from glycolysis is used by the cytosolic enzyme glycerol-3-phosphate dehydrogenase [NAD(+)] to synthesize sn-glycerol 3-phosphate. Second, the mitochondrial outer membrane enzyme glycerol-3-phosphate acyltransferase esterifies an acyl-group to the sn-1 position of sn-glycerol 3-phosphate to form 1-acyl-sn-glycerol 3-phosphate (lysophosphatidic acid or LPA). The next three steps are localized to the endoplasmic reticulum membrane. The enzyme 1-acyl-sn-glycerol-3-phosphate acyltransferase converts LPA into phosphatidic acid (1,2-diacyl-sn-glycerol 3-phosphate) by esterifying an acyl-group to the sn-2 position of the glycerol backbone. Next, magnesium-dependent phosphatidate phosphatase catalyzes the conversion of phosphatidic acid into diacylglycerol. Last, the enzyme diacylglycerol O-acyltransferase synthesizes triacylglycerol from diacylglycerol and a fatty acyl-CoA.

References:
PMID 18238778, PMID 21873652, PMID 16214399, PMID 8944226, PMID 24549054, PMID 7772607, PMID 14702039, PMID 17974005